Amino sugar and nucleotide sugar metabolism in Lacticaseibacillus rhamnosus
Subsystem of Lactobacillus rhamnosus strain Lrh46 (Tjmoutinho/Lactobacillus), a genome-scale metabolic model of Lacticaseibacillus rhamnosus. It holds 15 reactions and 18 genes.
The model file names no subsystems; reactions are grouped by the subsystem or pathway that their identifiers have in BiGG, VMH, KEGG or MetaCyc, so a group may be only a fragment of its pathway.

reaction | equation | compartment | EC | gene rule | PMID
ATP:L-arabinose 1-phosphotransferase | ATP + L-Arabinose <-> ADP + H+ + beta-L-Arabinose 1-phosphate | cytosol | 2.7.1.46 | 47715_._281_._peg_._2331 or 47715_._281_._peg_._2336 | -
CDP-3,6-dideoxy-D-glucose 2-epimerase | CDPparatose <-> CDPtyvelose | cytosol | 5.1.3.10 | 47715_._281_._peg_._3082 or 47715_._281_._peg_._3083 | -
N-Acetyl-D-glucosamine 1-phosphate 1,6-phosphomutase | N-Acetyl-D-glucosamine 6-phosphate <-> N-Acetyl-D-glucosamine1-phosphate | cytosol | 5.4.2.3 | 47715_._281_._peg_._1916 | -
UTP:N-acetyl-alpha-D-glucosamine-1-phosphate uridylyltransferase | UTP + N-Acetyl-D-glucosamine1-phosphate <-> PPi + UDP-N-acetylglucosamine | cytosol | 2.7.7.23 | (47715_._281_._peg_._2731 and 47715_._281_._peg_._2731) or 47715_._281_._peg_._1889 | -
UDP-N-acetyl-D-glucosamine 2-epimerase | H2O + UDP-N-acetylglucosamine -> UDP + N-Acetyl-D-mannosamine | cytosol | 3.2.1.183, 5.1.3.14 | 47715_._281_._peg_._3082 or 47715_._281_._peg_._3083 | -
UDP-N-acetyl-D-glucosamine 4-epimerase | UDP-N-acetylglucosamine <-> UDP-N-acetyl-D-galactosamine | cytosol | 5.1.3.2, 5.1.3.7 | 47715_._281_._peg_._1867 or 47715_._281_._peg_._2614 | -
UDP-N-acetyl-D-glucosamine 2-epimerase | UDP-N-acetylglucosamine <-> UDP-N-acetyl-D-mannosamine | cytosol | 5.1.3.14 | 47715_._281_._peg_._3082 or 47715_._281_._peg_._3083 | -
Phosphoenolpyruvate:UDP-N-acetyl-D-glucosamine 1-carboxyvinyl-transferase | UDP-N-acetylglucosamine + Phosphoenolpyruvate <-> Phosphate + UDP-N-acetylglucosamine enolpyruvate | cytosol | 2.5.1.7 | 47715_._281_._peg_._2714 | -
UDP-N-acetylmuramate:NADP+ oxidoreductase | NADP + UDP-MurNAc <-> NADPH + H+ + UDP-N-acetylglucosamine enolpyruvate | cytosol | 1.1.1.158, 1.3.1.98 | 47715_._281_._peg_._720 | -
N-Acetyl-D-glucosamine-6-phosphate amidohydrolase | H2O + N-Acetyl-D-glucosamine 6-phosphate <-> Acetate + D-Glucosamine phosphate | cytosol | 3.5.1.25 | 47715_._281_._peg_._1928 or 47715_._281_._peg_._3028 | -
D-glucosamine-6-phosphate aminohydrolase (ketol isomerizing) | H2O + D-Glucosamine phosphate -> NH3 + D-fructose-6-phosphate | cytosol | 3.5.99.6 | 47715_._281_._peg_._3116 | -
D-Glucosamine 1-phosphate 1,6-phosphomutase | D-Glucosamine1-phosphate <-> D-Glucosamine phosphate | cytosol | 5.4.2.10 | 47715_._281_._peg_._1502 or 47715_._281_._peg_._704 | -
UDP-glucose 4,6-hydro-lyase (UDP-4-dehydro-6-deoxy-D-glucose-forming) | UDP-glucose <-> H2O + UDP-4-oxo-6-deoxy-D-glucose | cytosol | 4.2.1.76 | 47715_._281_._peg_._441 | -
Acetyl-CoA:D-glucosamine-1-phosphate N-acetyltransferase | Acetyl-CoA + D-Glucosamine1-phosphate -> CoA + H+ + N-Acetyl-D-glucosamine1-phosphate | cytosol | 2.3.1.157 | 47715_._281_._peg_._2731 and 47715_._281_._peg_._2731 | -
ATP:D-galacturonate 1-phosphotransferase | ATP + D-Galacturonate <-> ADP + H+ + D-Galacturonate 1-phosphate | cytosol | 2.7.1.44 | 47715_._281_._peg_._339 | -